P1_H3 (Mvgnu/glyclact): One carbon pool by folate
Organism: an organism or community that the file does not name
3 reactions and 1 gene.
The model file names no subsystems; reactions are grouped by the subsystem or pathway that their identifiers have in BiGG, VMH, KEGG or MetaCyc, so a group may be only a fragment of its pathway.

- 7,8-Dihydrofolate + H+ + NADH → NAD+ + 5,6,7,8-Tetrahydrofolate in the cytosol. Dihydrofolate reductase (NAD+) (EC 1.5.1.3), no gene assigned.
- S Aminomethyldihydrolipoylprotein CH6NS2X + 5,6,7,8-Tetrahydrofolate → Dihydrolipolprotein H2S2X + 5,10-Methylenetetrahydrofolate + Ammonium in the cytosol. Glycine cleavage complex (EC 2.1.2.10), encoded by PNJCJDOM_02875.
- N1-(5-Phospho-D-ribosyl)glycinamide + H2O + 5,10-Methenyltetrahydrofolate → N2-Formyl-N1-(5-phospho-D-ribosyl)glycinamide + 2 H+ + 5,6,7,8-Tetrahydrofolate in the cytosol. FGFT_1, no gene assigned.